KBase model GCF_000227705.2: Riboflavin metabolism
Organism: Thermobacillus composti KWC4
9 reactions and 5 genes.
The model file names no subsystems; reactions are grouped by the subsystem or pathway that their identifiers have in BiGG, VMH, KEGG or MetaCyc, so a group may be only a fragment of its pathway.

1. D-ribulose 5-phosphate formate-lyase (L-3,4-dihydroxybutan-2-one 4-phosphate-forming), EC 4.1.99.12
   D-Ribulose5-phosphate → Formate + H+ + 3-4-dihydroxy-2-butanone4-phosphate  (cytosol)
   Genes: THECO_RS09300

2. 5-amino-6-(D-ribitylamino)uracil butanedionetransferase, EC 2.5.1.78
   4--1-D-Ribitylamino-5-aminouracil + 3-4-dihydroxy-2-butanone4-phosphate ⇌ 2 H2O + Phosphate + H+ + 6-7-Dimethyl-8--1-D-ribityllumazine  (cytosol)
   Genes: THECO_RS09295

3. 6,7-Dimethyl-8-(1-D-ribityl)lumazine:6,7-dimethyl-8-(1-D-ribityl)lumazine 2,3-butanediyltransferase, EC 2.5.1.9
   H+ + 2 6-7-Dimethyl-8--1-D-ribityllumazine → Riboflavin + 4--1-D-Ribitylamino-5-aminouracil  (cytosol)
   Genes: THECO_RS09305

4. ATP:riboflavin 5'-phosphotransferase, EC 2.7.1.26
   ATP + Riboflavin ⇌ ADP + FMN + H+  (cytosol)
   Genes: THECO_RS09995

5. ATP:FMN adenylyltransferase, EC 2.7.7.2
   ATP + FMN → PPi + FAD  (cytosol)
   Genes: THECO_RS09995

6. GTP 7,8-8,9-dihydrolase (diphosphate-forming), EC 3.5.4.25
   3 H2O + GTP → PPi + Formate + 3 H+ + 2,5-Diamino-6-(5'-phosphoribosylamino)-4-pyrimidineone  (cytosol)
   Genes: THECO_RS09300

7. 2,5-Diamino-6-hydroxy-4-(5-phosphoribosylamino)-pyrimidine 2-aminohydrolase, EC 3.5.4.26
   H2O + H+ + 2,5-Diamino-6-(5'-phosphoribosylamino)-4-pyrimidineone → NH3 + 5-Amino-6--5-phosphoribosylaminouracil  (cytosol)
   Genes: THECO_RS09310

8. 5-amino-6-(5-phosphoribitylamino)uracil:NADP+ 1'-oxidoreductase, EC 1.1.1.193
   NADP + 5-Amino-6--5-phosphoribitylaminouracil ⇌ NADPH + H+ + 5-Amino-6--5-phosphoribosylaminouracil  (cytosol)
   Genes: THECO_RS09310

9. pyrimidine phosphatase, EC 3.1.3.-, 3.1.3.104
   H2O + 5-Amino-6--5-phosphoribitylaminouracil → Phosphate + 4--1-D-Ribitylamino-5-aminouracil  (cytosol)

Genes: THECO_RS09300, THECO_RS09995, THECO_RS09295, THECO_RS09305, THECO_RS09310